Xenobiotic tolerance in an organism or community that the file does not name
Subsystem of GapfilledCSC031 (pnnl-predictive-phenomics/concerto), a genome-scale metabolic model of an organism or community that the file does not name. It holds 10 reactions and 3 genes.
The model file names no subsystems; reactions are grouped by the subsystem or pathway that their identifiers have in BiGG, VMH, KEGG or MetaCyc, so a group may be only a fragment of its pathway.

1. TNT nitroreductase 4 Hydroxylamino 2 6 dinitrotoluene
   H+ + 2 NADPH + 2 4 6 Trinitrotoluene -> 4 Hydroxylamino 2 6 dinitrotoluene + H2O + 2 NADP+  (cytosol)
   Genes: LFNDFJ_06025 or LFNDFJ_10910 or LFNDFJ_16720

2. 2 4 6 dinitrotoluene meisenheimer dihydrideTNT derived hydroxylamines condensation
   4 Hydroxylamino 2 6 dinitrotoluene + 2 4 6 trinitrotoluene Meisenheimer dihydride complex -> N N bis 3 5 dinitrotolyl amine + H2O + Nitrite  (cytosol)
   Genes: none (spontaneous)

3. N N bis 3 5 dinitrotolyl  amine extrusion pump
   N N bis 3 5 dinitrotolyl amine [cytosol] + H+ [periplasm] -> N N bis 3 5 dinitrotolyl amine [extracellular space] + H+ [cytosol]

4. TNT nitroreductase 4 Hydroxylamino 2 6 dinitrotoluene
   H+ + 2 NADH + 2 4 6 Trinitrotoluene -> 4 Hydroxylamino 2 6 dinitrotoluene + H2O + 2 NAD+  (cytosol)
   Genes: LFNDFJ_10910

5. TNT nitroreductase 2 Hydroxylamino 4 6 dinitrotoluene
   H+ + 2 NADPH + 2 4 6 Trinitrotoluene -> 2 Hydroxylamino 4 6 dinitrotoluene + H2O + 2 NADP+  (cytosol)
   Genes: LFNDFJ_06025 or LFNDFJ_10910 or LFNDFJ_16720

6. 2 4 6 dinitrotoluene meisenheimer dihydrideTNT derived hydroxylamines condensation
   2 Hydroxylamino 4 6 dinitrotoluene + 2 4 6 trinitrotoluene Meisenheimer dihydride complex -> N 2 methyl 3 5 dinitrophenyl 4 methyl 3 5 dinitroaniline + H2O + Nitrite  (cytosol)
   Genes: none (spontaneous)

7. N  2 methyl 3 5 dinitrophenyl  4 methyl 3 5 dinitroaniline extrusion pump
   N 2 methyl 3 5 dinitrophenyl 4 methyl 3 5 dinitroaniline [cytosol] + H+ [periplasm] -> N 2 methyl 3 5 dinitrophenyl 4 methyl 3 5 dinitroaniline [extracellular space] + H+ [cytosol]

8. TNT nitroreductase 2 Hydroxylamino 4 6 dinitrotoluene
   H+ + 2 NADH + 2 4 6 Trinitrotoluene -> 2 Hydroxylamino 4 6 dinitrotoluene + H2O + 2 NAD+  (cytosol)
   Genes: LFNDFJ_10910

9. TNT nitroreductase Meisenheimer monohydride complex forming
   H+ + NADPH + 2 2 4 6 Trinitrotoluene -> NADP+ + 2 2 4 6 Trinitrotoluene Meisenheimer monohydride complex  (cytosol)
   Genes: LFNDFJ_16720

10. TNT nitroreductase Meisenheimer dihydride complex forming
   H+ + NADPH + 2 2 4 6 Trinitrotoluene Meisenheimer monohydride complex -> NADP+ + 2 2 4 6 trinitrotoluene Meisenheimer dihydride complex  (cytosol)
   Genes: LFNDFJ_16720

Genes: LFNDFJ_06025, LFNDFJ_10910, LFNDFJ_16720